Heriocheircanceri (maureencarey/paradigm): Oxidative Phosphorylation
Organism: an organism or community that the file does not name
6 reactions and 6 genes.
The model file names no subsystems; reactions are grouped by the subsystem or pathway that their identifiers have in BiGG, VMH, KEGG or MetaCyc, so a group may be only a fragment of its pathway.

1. Thioredoxin reductase (NADPH), EC 1.6.4.5, 1.8.1.9
   H+ + NADPH + Oxidized thioredoxin => NADP+ + Reduced thioredoxin  (cytosol)
   Genes: A0H76_2180-t39_1-p1
   KEGG R02016; MetaNetX MNXR104766

2. Glycerol-3-phosphate dehydrogenase (menaquinone-8)
   Glycerol 3-phosphate + Menaquinone 8 => Dihydroxyacetone phosphate + Menaquinol 8  (cytosol)
   Genes: A0H76_1137-t39_1-p1
   Rhea 29225, 29223; MetaNetX MNXR99881

3. Glycerol-3-phosphate dehydrogenase (ubiquinone-8)
   Glycerol 3-phosphate + Ubiquinone-8 => Dihydroxyacetone phosphate + Ubiquinol-8  (cytosol)
   Genes: A0H76_1137-t39_1-p1
   Rhea 28752, 28751; MetaNetX MNXR99880

4. Calcium transport via ABC system, EC 3.6.3.8
   ATP [cytosol] + Calcium [extracellular space] + H2O [cytosol] => ADP [cytosol] + Calcium [cytosol] + H+ [cytosol] + Phosphate [cytosol]
   Genes: A0H76_2032-t39_1-p1 or A0H76_924-t39_1-p1
   Rhea 18106, 18108; MetaNetX MNXR96434

5. Glycerol-3-phosphate dehydrogenase (demethylmenaquinone-8), EC 1.1.99.5
   2-Demethylmenaquinone 8 + Glycerol 3-phosphate => 2-Demethylmenaquinol 8 + Dihydroxyacetone phosphate  (cytosol)
   Genes: A0H76_1137-t39_1-p1
   MetaNetX MNXR99882

6. ATP synthase (four protons for one ATP), EC 3.6.3.14
   ADP [cytosol] + 4 H+ [extracellular space] + Phosphate [cytosol] => ATP [cytosol] + H2O [cytosol] + 3 H+ [cytosol]
   Genes: (A0H76_1094-t39_1-p1 and A0H76_589-t39_1-p1) or A0H76_1094-t39_1-p1
   MetaNetX MNXR96136